A KEGG organism pathway
Organism: Neisseria leonii (Prokaryotes > Bacteria > Betaproteobacteria > Neisseria)
Derived from the reference map by orthology, which does not show that the pathway is active here.
Only part of this genome's gene assignments is listed here.

[Reaction sequence 1]
1. D-Fructose 6-phosphate => D-Glucosamine 6-phosphate. L-Glutamine + D-Fructose 6-phosphate <=> L-Glutamate + D-Glucosamine 6-phosphate (R00768, EC 2.6.1.16). Catalysed by glutamine---fructose-6-phosphate transaminase (isomerizing): glmS (ORY85_07045).
2. D-Glucosamine 6-phosphate => alpha-D-Glucosamine 1-phosphate. alpha-D-Glucosamine 1-phosphate <=> D-Glucosamine 6-phosphate (R02060, EC 5.4.2.10). Catalysed by phosphoglucosamine mutase: glmM (ORY85_00860).
3. alpha-D-Glucosamine 1-phosphate => N-Acetyl-alpha-D-glucosamine 1-phosphate. Acetyl-CoA + alpha-D-Glucosamine 1-phosphate <=> CoA + N-Acetyl-alpha-D-glucosamine 1-phosphate (R05332, EC 2.3.1.157). Catalysed by bifunctional UDP-N-acetylglucosamine pyrophosphorylase / glucosamine-1-phosphate N-acetyltransferase: glmU (ORY85_07035).
4. N-Acetyl-alpha-D-glucosamine 1-phosphate => UDP-N-acetyl-alpha-D-glucosamine. UTP + N-Acetyl-alpha-D-glucosamine 1-phosphate <=> Diphosphate + UDP-N-acetyl-alpha-D-glucosamine (R00416, EC 2.7.7.23). Catalysed by bifunctional UDP-N-acetylglucosamine pyrophosphorylase / glucosamine-1-phosphate N-acetyltransferase: glmU.
5. UDP-N-acetyl-alpha-D-glucosamine => UDP-N-acetyl-3-(1-carboxyvinyl)-D-glucosamine. Phosphoenolpyruvate + UDP-N-acetyl-alpha-D-glucosamine <=> UDP-N-acetyl-3-(1-carboxyvinyl)-D-glucosamine + Orthophosphate (R00660, EC 2.5.1.7). Catalysed by UDP-N-acetylglucosamine 1-carboxyvinyltransferase: murA (ORY85_08035).
6. UDP-N-acetyl-3-(1-carboxyvinyl)-D-glucosamine => UDP-N-acetylmuramate. UDP-N-acetylmuramate + NAD+ <=> UDP-N-acetyl-3-(1-carboxyvinyl)-D-glucosamine + NADH + H+ (R03191, EC 1.3.1.98). Catalysed by UDP-N-acetylmuramate dehydrogenase: murB (ORY85_06145). Alternatively: UDP-N-acetylmuramate + NADP+ <=> UDP-N-acetyl-3-(1-carboxyvinyl)-D-glucosamine + NADPH + H+ (R03192, EC 1.3.1.98). Catalysed by UDP-N-acetylmuramate dehydrogenase: murB.

[Reaction sequence 2 (genes listed for only part of it)]
1. Sedoheptulose 7-phosphate <=> D-glycero-beta-D-manno-Heptose 7-phosphate (R05645, EC 5.3.1.28). Catalysed by D-sedoheptulose 7-phosphate isomerase: ORY85_06615.
2. D-glycero-beta-D-manno-Heptose 7-phosphate => D-glycero-beta-D-manno-Heptose 1,7-bisphosphate. ATP + D-glycero-beta-D-manno-Heptose 7-phosphate <=> ADP + D-glycero-beta-D-manno-Heptose 1,7-bisphosphate (R05646, EC 2.7.1.167). Catalysed by D-glycero-beta-D-manno-heptose-7-phosphate kinase: rfaE1 (ORY85_10280).
3. D-glycero-beta-D-manno-Heptose 1,7-bisphosphate => D-glycero-beta-D-manno-Heptose 1-phosphate. D-glycero-beta-D-manno-Heptose 1,7-bisphosphate + H2O <=> D-glycero-beta-D-manno-Heptose 1-phosphate + Orthophosphate (R05647, EC 3.1.3.82). Catalysed by D-glycero-D-manno-heptose 1,7-bisphosphate phosphatase: gmhB (ORY85_05605).
4. D-glycero-beta-D-manno-Heptose 1-phosphate => ADP-D-glycero-beta-D-manno-heptose. Reaction R05644.
5. ADP-D-glycero-beta-D-manno-heptose <=> ADP-L-glycero-beta-D-manno-heptose (R05176, EC 5.1.3.20). Catalysed by ADP-L-glycero-D-manno-heptose 6-epimerase: rfaD (ORY85_05360).

[Reaction sequence 3]
1. D-Glucose 1-phosphate => dTDP-glucose. dTTP + D-Glucose 1-phosphate <=> Diphosphate + dTDP-glucose (R02328, EC 2.7.7.24). Catalysed by glucose-1-phosphate thymidylyltransferase: rfbA (ORY85_05900).
2. dTDP-glucose => dTDP-4-oxo-6-deoxy-D-glucose. dTDP-glucose <=> dTDP-4-oxo-6-deoxy-D-glucose + H2O (R06513, EC 4.2.1.46). Catalysed by dTDP-glucose 4,6-dehydratase: rfbB (ORY85_05905).
3. dTDP-4-oxo-6-deoxy-D-glucose <=> dTDP-4-dehydro-beta-L-rhamnose (R06514, EC 5.1.3.13). Catalysed by dTDP-4-dehydrorhamnose 3,5-epimerase: rfbC (ORY85_05890).
4. dTDP-4-dehydro-beta-L-rhamnose => dTDP-L-rhamnose. dTDP-L-rhamnose + NADP+ <=> dTDP-4-dehydro-beta-L-rhamnose + NADPH + H+ (R02777, EC 1.1.1.133). Catalysed by dTDP-4-dehydrorhamnose reductase: rfbD (ORY85_05895), rfbD (ORY85_09605).

[Reaction sequence 4 (genes listed for only part of it)]
1. D-Ribulose 5-phosphate => D-Arabinose 5-phosphate. Reaction R01530.
2. D-Arabinose 5-phosphate => 3-Deoxy-D-manno-octulosonate 8-phosphate. 3-Deoxy-D-manno-octulosonate 8-phosphate + Orthophosphate <=> Phosphoenolpyruvate + D-Arabinose 5-phosphate + H2O (R03254, EC 2.5.1.55). Catalysed by 2-dehydro-3-deoxyphosphooctonate aldolase (KDO 8-P synthase): kdsA (ORY85_09045).
3. 3-Deoxy-D-manno-octulosonate 8-phosphate => 3-Deoxy-D-manno-octulosonate. Reaction R03350.
4. 3-Deoxy-D-manno-octulosonate => CMP-3-deoxy-D-manno-octulosonate. CTP + 3-Deoxy-D-manno-octulosonate <=> Diphosphate + CMP-3-deoxy-D-manno-octulosonate (R03351, EC 2.7.7.38). Catalysed by 3-deoxy-manno-octulosonate cytidylyltransferase (CMP-KDO synthetase): kdsB (ORY85_09630).

[Reaction sequence 5 (genes listed for only part of it)]
1. alpha-D-Glucose => alpha-D-Glucose 6-phosphate. ATP + alpha-D-Glucose <=> ADP + alpha-D-Glucose 6-phosphate (R01786, EC 2.7.1.2). Catalysed by glucokinase: ORY85_03835.
2. alpha-D-Glucose 6-phosphate => D-Glucose 1-phosphate. Reaction R00959.
3. D-Glucose 1-phosphate => UDP-glucose. UTP + D-Glucose 1-phosphate <=> Diphosphate + UDP-glucose (R00289, EC 2.7.7.9). Catalysed by UTP--glucose-1-phosphate uridylyltransferase: galU (ORY85_01430).

[Reaction sequence 6 (genes listed for only part of it)]
1. Sedoheptulose 7-phosphate <=> D-glycero-alpha-D-manno-Heptose 7-phosphate (R09769, EC 5.3.1.28). Catalysed by D-sedoheptulose 7-phosphate isomerase: ORY85_06615.
2. D-glycero-alpha-D-manno-Heptose 7-phosphate => D-glycero-alpha-D-manno-Heptose 1,7-bisphosphate. Reaction R09770.
3. D-glycero-alpha-D-manno-Heptose 1,7-bisphosphate => D-glycero-alpha-D-manno-Heptose 1-phosphate. D-glycero-alpha-D-manno-Heptose 1,7-bisphosphate + H2O <=> D-glycero-alpha-D-manno-Heptose 1-phosphate + Orthophosphate (R09771, EC 3.1.3.83). Catalysed by D-glycero-D-manno-heptose 1,7-bisphosphate phosphatase: gmhB.
4. D-glycero-alpha-D-manno-Heptose 1-phosphate => GDP-D-glycero-alpha-D-manno-heptose. Reaction R09772.

[Further reactions]
- UDP-N-acetyl-alpha-D-glucosamine => UDP-2-acetamido-4-dehydro-2,6-dideoxyglucose. UDP-N-acetyl-alpha-D-glucosamine <=> UDP-2-acetamido-4-dehydro-2,6-dideoxyglucose + H2O (R10266, EC 4.2.1.135). Catalysed by UDP-N-acetylglucosamine 4,6-dehydratase: ORY85_01740.
- UDP-2-acetamido-2-deoxy-alpha-D-ribo-hex-3-uluronate => UDP-2-acetamido-3-amino-2,3-dideoxy-alpha-D-glucuronate. UDP-2-acetamido-2-deoxy-alpha-D-ribo-hex-3-uluronate + L-Glutamate <=> UDP-2-acetamido-3-amino-2,3-dideoxy-alpha-D-glucuronate + 2-Oxoglutarate (R10141, EC 2.6.1.98). Catalysed by UDP-2-acetamido-2-deoxy-ribo-hexuluronate aminotransferase: ORY85_01275.
- alpha-D-Galactose => alpha-D-Galactose 1-phosphate. ATP + alpha-D-Galactose <=> ADP + alpha-D-Galactose 1-phosphate (R01092, EC 2.7.1.6). Catalysed by galactokinase: galK (ORY85_02855).
- UDP-glucose <=> UDP-alpha-D-galactose (R00291, EC 5.1.3.2). Catalysed by UDP-glucose 4-epimerase: galE (ORY85_09050).
- alpha-D-Glucose 6-phosphate <=> D-Fructose 6-phosphate (R13199, EC 5.3.1.9). Catalysed by glucose-6-phosphate isomerase: pgi (ORY85_03825).

The pathway described above: Biosynthesis of nucleotide sugars - Neisseria leonii
KEGG pathway nln01250
Class: Pathway map

[Modules complete in this genome]
- CMP-KDO biosynthesis, ribulose-5P => CMP-KDO (M00063)
- ADP-LDmanHep biosynthesis, sedoheptulose-7P => ADP-LDmanHep (M00064)
- UDP-Gal biosynthesis, Gal => UDP-Gal (M00554)
- dTDP-L-Rha biosynthesis, Glc-1P => dTDP-L-Rha (M00793)
- UDP-GlcNAc biosynthesis, prokaryotes, Fru-6P => UDP-GlcNAc (M00909)
- UDP-MurNAc biosynthesis, Fru-6P => UDP-MurNAc (M00995)
